Citric acid cycle in Escherichia coli P0304777 4
Subsystem of AGORA2 Escherichia coli P0304777 4, a genome-scale metabolic model of Escherichia coli P0304777 4, version 2.01. It holds 25 reactions and 34 genes.

- Citrate <=> cis-Aconitate + H2O in the cytosol. aconitase (half-reaction A, Citrate hydro-lyase) (EC 4.2.1.3), encoded by ECP03047774_RS00605 or (ECP03047774_RS07020 and ECP03047774_RS07020).
- cis-Aconitate + H2O <=> Isocitrate in the cytosol. aconitase (half-reaction B, Isocitrate hydro-lyase) (EC 4.2.1.3), encoded by ECP03047774_RS00605 or (ECP03047774_RS07020 and ECP03047774_RS07020).
- Isocitrate + NAD+ => 2-Oxoglutarate + CO2 + NADH in the cytosol. isocitrate dehydrogenase NAD irreversible, no gene assigned.
- 2-Oxoglutarate + H+ + Thiamine diphosphate => 3-Carboxy-1-hydroxypropyl-ThPP + CO2 in the cytosol. 2-oxoglutarate dehydrogenase (EC 1.2.4.2), encoded by 1116166.3.120_13.peg or 1116166.3.696_11.peg or 1116166.3.697_12.peg.
- 3-Carboxy-1-hydroxypropyl-ThPP + lipoamide <=> S-Succinyldihydrolipoamide + Thiamine diphosphate in the cytosol. 3-Carboxy-1-hydroxypropyl-ThPP:lipoamide (EC 1.2.4.2), encoded by 1116166.3.120_13.peg or 1116166.3.696_11.peg or 1116166.3.697_12.peg.
- Isocitrate + NADP+ => 2-Oxoglutarate + CO2 + NADPH in the cytosol. Isocitrate Dehydrogenase (NADP) (EC 1.1.1.42), encoded by 1116166.3.1252_7.peg.
- Isocitrate => glyoxylate + Succinate in the cytosol. Isocitrate lyase (EC 4.1.3.1), encoded by 1116166.3.4305_41.peg.
- FAD + Succinate => FADH2 + Fumarate in the cytosol. succinate dehydrogenase, no gene assigned.
- Fumarate + Menaquinol 8 => Menaquinone 8 + Succinate in the cytosol. fumarate reductase (EC 1.3.99.1), encoded by 1116166.3.4466_26.peg or 1116166.3.4467_24.peg.
- L-malate + Menaquinone 8 => Menaquinol 8 + Oxaloacetate in the cytosol. Malate dehydrogenase (menaquinone 8 as acceptor) (EC 1.1.5.4), encoded by 1116166.3.2342_40.peg.
- L-malate + NAD+ <=> H+ + NADH + Oxaloacetate in the cytosol. Malate Dehydrogenase (EC 1.1.1.299, 1.1.1.37), encoded by 1116166.3.3493_38.peg or 1116166.3.818_38.peg.
- Citrate + CoA + H+ <=> Acetyl-CoA + H2O + Oxaloacetate in the cytosol. Oxaloacetate synthase, reversible (EC 2.3.3.1, 2.3.3.3, 4.1.3.7), encoded by 1116166.3.689.peg.
- ATP + Oxaloacetate => ADP + CO2 + Phosphoenolpyruvate in the cytosol. phosphoenolpyruvate carboxykinase (EC 4.1.1.49), no gene assigned.
- Menaquinone 8 + Succinate => Fumarate + Menaquinol 8 in the cytosol. succinate dehydrogenase (irreversible) (menaquinone8), encoded by 1116166.3.4516_27.peg or 1116166.3.691_29.peg or 1116166.3.692_33.peg.
- 2-Demethylmenaquinol 8 + Fumarate => 2-Demethylmenaquinone 8 + Succinate in the cytosol. fumarate reductase (EC 1.3.99.1), encoded by 1116166.3.4466_26.peg or 1116166.3.4467_24.peg.
- Ubiquinone-8 + Succinate => Fumarate + Ubiquinol-8 in the cytosol. succinate dehydrogenase (irreversible) (EC 1.3.5.2), encoded by 1116166.3.4516_27.peg or 1116166.3.691_29.peg or 1116166.3.692_33.peg.
- Fumarate + Ubiquinol-8 => Ubiquinone-8 + Succinate in the cytosol. fumarate reductase (EC 1.3.99.1), no gene assigned.
- ATP + CoA + Succinate <=> ADP + phosphate + Succinyl-CoA in the cytosol. succinyl-CoA synthetase (ADP-forming) (EC 6.2.1.5), encoded by 1116166.3.698_21.peg or 1116166.3.699_20.peg.
- dihydrolipoamide + Succinyl-CoA => S-Succinyldihydrolipoamide + CoA in the cytosol. succinyl-CoA:enzyme N6-(dihydrolipoyl)lysine S-succinyltransferase, irreversible, encoded by 1116166.3.120_13.peg or 1116166.3.696_11.peg or 1116166.3.697_12.peg.
- Fumarate + H2O <=> L-malate in the cytosol. Fumarase (EC 4.2.1.2), encoded by 1116166.3.1703_36.peg or 1116166.3.1704_34.peg or 1116166.3.4432_34.peg or 1116166.3.4450_36.peg.
- FAD + L-malate => FADH2 + Oxaloacetate in the cytosol. (S)-Malate:FAD oxidoreductase, irreversible, encoded by ECP03047774_RS11905.
- L-malate + Ubiquinone-8 => Oxaloacetate + Ubiquinol-8 in the cytosol. Malate dehydrogenase (ubiquinone 8 as acceptor) (EC 1.1.5.4), encoded by 1116166.3.2342_40.peg.
- L-malate + NAD+ => CO2 + NADH + Pyruvate in the cytosol. malic enzyme (NAD) (EC 1.1.1.38), encoded by ECP03047774_RS07885.
- Citrate => Acetate + Oxaloacetate in the cytosol. Citrate Lyase (EC 4.1.3.6), encoded by ECP03047774_RS02875 or ECP03047774_RS02870 or ECP03047774_RS02880.
- FADH2 + Ubiquinone-8 <=> FAD + Ubiquinol-8 in the cytosol. succinate dehyrdogenase (EC 1.3.99.1), encoded by ((ECP03047774_RS22565 or ECP03047774_RS03400) and (ECP03047774_RS22570 or ECP03047774_RS03395 or ECP03047774_RS22830)) or ECP03047774_RS03385 or ECP03047774_RS03390.